Sinorhizobium meliloti 1021 (ModelSEED/ProjectNotebooks): Phenylalanine metabolism
Organism: Sinorhizobium meliloti 1021
5 reactions and 9 genes.
The model file names no subsystems; reactions are grouped by the subsystem or pathway that their identifiers have in BiGG, VMH, KEGG or MetaCyc, so a group may be only a fragment of its pathway.

1. Phenylacetaldehyde:NAD+ oxidoreductase, EC 1.2.1.39, 1.2.1.5
   H2O + alpha-Tolualdehyde + NAD <-> PACT + H+ + NADH  (cytosol)
   Genes: peg_774

2. Succinyl-CoA:acetyl-CoA C-acyltransferase, EC 2.3.1.-, 2.3.1.16, 2.3.1.174
   Succinyl-CoA + Acetyl-CoA <-> 3-Oxoadipyl-CoA + CoA  (cytosol)
   Genes: peg_6136

3. (S)-3-hydroxyacyl-CoA:NAD+ oxidoreductase, EC 1.1.1.157, 1.1.1.35
   NAD + (3S)-3-Hydroxyadipyl-CoA <-> 3-Oxoadipyl-CoA + H+ + NADH  (cytosol)
   Genes: peg_3939

4. L-Phenylalanine:2-oxoglutarate aminotransferase, EC 2.6.1.1, 2.6.1.5, 2.6.1.57
   L-Phenylalanine + 2-Oxoglutarate <-> Phenylpyruvate + L-Glutamate  (cytosol)
   Genes: peg_4562 or peg_2343 or peg_206 or peg_3956

5. Phenylpyruvate:oxygen oxidoreductase (hydroxylating,decarboxylating), EC 1.13.11.27
   Phenylpyruvate + O2 -> 2-Hydroxyphenylacetate + CO2  (cytosol)
   Genes: peg_6128 or peg_4236